lane821s003035_bin.1.p (franciscozorrilla/soil_auxo): Lipids
Organism: an organism or community that the file does not name
12 reactions and 18 genes.
The model file names no subsystems; reactions are grouped by the subsystem or pathway that their identifiers have in BiGG, VMH, KEGG or MetaCyc, so a group may be only a fragment of its pathway.

- Acetyl-CoA + Decanoyl CoA <=> 3-Oxododecanoyl-CoA + CoA in the cytosol. Acetyl CoA C acyltransferase  decanoyl CoA (EC 2.3.1.16), encoded by NODE_4_length_442511_cov_1292_584951_334.
- Acetyl-CoA + Dodecanoyl CoA n C120CoA <=> 3-Oxotetradecanoyl-CoA + CoA in the cytosol. Acetyl CoA C acyltransferase  dodecanoyl CoA, encoded by NODE_4_length_442511_cov_1292_584951_334.
- 2 2-Methylbutanoyl-CoA + O2 => 2 Trans-2-Methylbut-2-enoyl-CoA + 2 H2O in the cytosol. Acyl CoA dehydrogenase  2 methylbutnoyl CoA (EC 1.3.99.2), encoded by NODE_3_length_846131_cov_785_661215_25 or NODE_3_length_846131_cov_785_661215_541 or NODE_4_length_442511_cov_1292_584951_336.
- Decanoyl CoA + NAD+ <=> Trans-Dec-2-enoyl-CoA + H+ + NADH in the cytosol. Acyl CoA dehydrogenase  decanoyl CoA (EC 1.3.99.3), encoded by NODE_4_length_442511_cov_1292_584951_17 or NODE_4_length_442511_cov_1292_584951_18.
- Dodecanoyl CoA n C120CoA + NAD+ <=> H+ + NADH + Trans Dodec 2 enoyl CoA in the cytosol. Acyl CoA dehydrogenase  dodecanoyl CoA, encoded by NODE_4_length_442511_cov_1292_584951_17 or NODE_4_length_442511_cov_1292_584951_18.
- (S)-3-Hydroxydodecanoyl-CoA <=> H2O + Trans Dodec 2 enoyl CoA in the cytosol. 3 hydroxyacyl CoA dehydratase  3 hydroxydodecanoyl CoA (EC 4.2.1.17, 4.2.1.74), encoded by NODE_1_length_1547047_cov_986_860280_368 or NODE_3_length_846131_cov_785_661215_537.
- NAD+ + Palmitoyl-CoA (n-C16:0CoA) <=> H+ + Trans-Hexadec-2-enoyl-CoA + NADH in the cytosol. Acyl-CoA dehydrogenase (hexadecanoyl-CoA), encoded by NODE_4_length_442511_cov_1292_584951_17 or NODE_4_length_442511_cov_1292_584951_18.
- 2-Methylprop-2-enoyl-CoA + H2O + H+ <=> S 3 Hydroxyisobutyryl CoA C25H38N7O18P3S in the cytosol. Enoyl CoA hydratase  bacterial (EC 4.2.1.17), encoded by NODE_1_length_1547047_cov_986_860280_368 or NODE_3_length_846131_cov_785_661215_537.
- Acetoacetyl-CoA + H+ + NADH <=> S 3 Hydroxybutyryl CoA + NAD+ in the cytosol. 3 hydroxyacyl CoA dehydrogenase  acetoacetyl CoA (EC 1.1.1.35), encoded by NODE_4_length_442511_cov_1292_584951_16 or NODE_4_length_442511_cov_1292_584951_333.
- S 3 Hydroxybutyryl CoA <=> Crotonoyl-CoA + H2O in the cytosol. 3 hydroxyacyl CoA dehydratase  3 hydroxybutanoyl CoA (EC 4.2.1.150, 4.2.1.17, 4.2.1.55), encoded by NODE_1_length_1547047_cov_986_860280_368 or NODE_3_length_846131_cov_785_661215_537.
- 3-Hydroxy-2-methylpropanoate + NAD+ => H+ + S Methylmalonate semialdehyde + NADH in the cytosol. 3 hydroxyacyl CoA dehydrogenase, encoded by NODE_4_length_442511_cov_1292_584951_333.
- Acetyl-CoA + 17 H+ + 6 Malonyl CoA + 12 NADPH => 6 CO2 + 7 CoA + 5 H2O + 12 NADP+ + Tetradecanoate (n-C14:0) in the cytosol. B-ketoacyl synthetase (n-C14:0) (EC 2.3.1.41), encoded by (NODE_1_length_1547047_cov_986_860280_1027 and NODE_1_length_1547047_cov_986_860280_1028 and NODE_2_length_1068997_cov_945_179723_1001 and NODE_2_length_1068997_cov_945_179723_395 and NODE_4_length_442511_cov_1292_584951_93) or (NODE_1_length_1547047_cov_986_860280_1027 and NODE_1_length_1547047_cov_986_860280_1028 and NODE_2_length_1068997_cov_945_179723_394 and NODE_2_length_1068997_cov_945_179723_395 and NODE_2_length_1068997_cov_945_179723_437 and NODE_3_length_846131_cov_785_661215_198).